Organism: Escherichia coli
Category: Metabolic

Description
Phospholipids are membrane components in E. coli. The major phospholipids of E. coli are phosphatidylethanolamine, phosphatidylglycerol and cardiolipin. All phospholipids contain sn-glycerol-3-phosphate esterified with fatty acids at the sn-1 and sn-2 positions. The reaction starts from a glycerone phosphate (dihydroxyacetone phosphate) produced in glycolysis. The glycerone phosphate is transformed to a sn-glycerol 3-phosphate (glycerol 3 phosphate) by NADPH driven glycerol-3-phosphate dehydrogenase. Sn-glycerol 3-phosphate is transformed to a 1-acyl-sn-glycerol 3-phosphate(1-oleyl-2-lyso-phosphatidate , 1-palmitoylglycerol 3-phosphate , 1-stearoyl-sn-glycerol 3-phosphate). This can be achieve by a sn-glycerol-3-phosphate 1-0-acyltransferase that interacts either with a long-chain acyl-CoA or with an acyl-[acp]. The 1-acyl-sn-glycerol 3-phosphate is transformed into a 1,2-diacyl-sn-glycerol 3-phosphate through a 1-acylglycerol-3-phosphate O-acyltransferase. This compound is then converted into a CPD-diacylglycerol through a CTP (phosphatidate cytididyltransferase. CPD-diacylglycerol can be transformed either to a L-1-phosphatidylserine or a L-1-phosphatidylglycerol-phosphate through a phosphatidylserine synthase or a phosphatidylglycerophosphate synthase respectively. The L-1-phosphatidylserine transforms into L-1-phosphatidylethanolamine through a phosphatidylserine decarboxylase, o the other hand L-1-phosphatidylglycerol-phosphate gets transformed into a L-1-phosphatidyl-glycerol through a phosphatidylglycerophosphatase. These 2 products combines produce a cardiolipin and a ethanolamine. The L-1 phosphatidyl-glycerol can also interact with cardiolipin synthase resulting in a glycerol and a cardiolipin.

References
PMID 26443744

Pathway: Phospholipid Biosynthesis CL(12:0/14:1(11Z)/16:1(11Z)/20:1(13Z)) (PW757932)